One subsystem of Diaphorobacter-nitroreducens (paromita98/RECONSTRUCTION-OF-GENOME-SCALE-METABOLIC-MODEL), a genome-scale metabolic model of Diaphorobacter nitroreducens: 4 reactions and 8 genes.

reaction | equation | compartment | EC | gene rule | PMID
ATP phosphohydrolase (protein-secreting) | H2O + ATP -> Phosphate + H+ + ADP | cytosol | 7.1.2.2, 3.6.3.14 | NZ_CP016278_1_2934413_2932860 or NZ_CP016278_1_1032972_1034468 or NZ_CP016278_1_1460815_1460036 or NZ_CP016278_1_1598582_1596870 or NZ_CP016278_1_2354380_2355390 or NZ_CP016278_1_2511445_2509718 or NZ_CP016278_1_305360_304293 | -
UDP-N-acetyl-D-glucosamine 2-epimerase | H2O + UDP-N-acetylglucosamine -> UDP + N-Acetyl-D-mannosamine | cytosol | 5.1.3.14 | NZ_CP016278_1_246196_247254 | -
UDP-N-acetyl-D-glucosamine 2-epimerase | UDP-N-acetylglucosamine <-> UDP-N-acetyl-D-mannosamine | cytosol | 5.1.3.14 | NZ_CP016278_1_246196_247254 | -
N-acetyl-D-mannosamine N-acetylmannosaminohydrolase | H2O + UDP-N-acetyl-D-mannosamine -> UDP + N-Acetyl-D-mannosamine | cytosol | 5.1.3.14 | NZ_CP016278_1_246196_247254 | -

Subsystem: poly(ribitol phosphate) wall teichoic acid biosynthesis I (B. subtilis)